AGORA2 Escherichia coli DEC4C: Glycerophospholipid metabolism (part 1 of 2)
Organism: Escherichia coli DEC4C
208 reactions and 78 genes.

1. 2-Acyl-1-(1-alkenyl)-sn-glycero-3-phosphate hydrolase
   2-Acyl-1-(1-Alkenyl)-Sn-Glycero-3-Phosphate + H2O ⇌ 1-Alkenyl-2-acylglycerol + 2 H+ + phosphate  (cytosol)
   Genes: WP_001302045.1

2. CDPcholine:1-alkenyl-2-acylglycerol cholinephosphotransferase
   1-Alkenyl-2-acylglycerol + CDPcholine ⇌ Choline plasmalogen + CMP + H+  (cytosol)
   Genes: WP_001295633.1

3. Acetyl-CoA:1-alkyl-sn-glycero-3-phosphate 2-O-acetyltransferase
   1-alkyl-sn-glycerol 3-phosphate(1-) + Acetyl-CoA + H+ ⇌ 2-Acetyl-1-alkyl-sn-glycero-3-phosphate + CoA  (cytosol)
   Genes: BC28_RS14935 or WP_000989419.1

4. 14-methyl-hexa-decanoyl-ACP[acyl-carrier-protein] transferase, EC 2.3.1.180
   14-methyl-hexa-decanoyl-ACP + CoA ⇌ acyl carrier protein + fa12coa,Anteiso-C17:0 CoA Anteisoheptadecanoyl-CoA  (cytosol)
   Genes: BC28_RS19375 or BC28_RS0125585 or BC28_RS20090
   MetaNetX MNXR53361

5. 2-methylbutanoyl-CoA[acyl-carrier-protein] transferase, EC 2.3.1.180
   2-methylbutanoyl-CoA(4-) + acyl carrier protein ⇌ 2-methylbutanoyl-ACP,2-methylbutyryl-ACP + CoA  (cytosol)
   Genes: BC28_RS19375 or BC28_RS0125585 or BC28_RS20090
   MetaNetX MNXR53357

6. 12-methyl-tetra-decanoyl-ACP[acyl-carrier-protein] transferase, EC 2.3.1.180
   12-methyl-tetra-decanoyl-ACP + CoA ⇌ acyl carrier protein + fa4coa,Anteiso-C15:0 CoA Anteisopentadecanoyl-CoA  (cytosol)
   Genes: BC28_RS19375 or BC28_RS20090 or BC28_RS0125585
   MetaNetX MNXR53360

7. 2-methylpropionyl-CoA[acyl-carrier-protein] transferase, EC 2.3.1.180
   acyl carrier protein + isobutyryl-CoA(4-) ⇌ 2-methylpropionyl-ACP,isobutyryl-ACP + CoA  (cytosol)
   Genes: BC28_RS20090 or BC28_RS0125585 or BC28_RS19375
   MetaNetX MNXR53359

8. 14-methyl-pentadecanoyl-ACP[acyl-carrier-protein] transferase, EC 2.3.1.180
   14-methyl-pentadecanoyl-ACP + CoA ⇌ acyl carrier protein + fa6coa,Iso-C16:0 CoA Isohexadecanoyl-CoA  (cytosol)
   Genes: BC28_RS19375 or BC28_RS20090 or BC28_RS0125585
   MetaNetX MNXR53365

9. 15-methyl-hexa-decanoyl-ACP[acyl-carrier-protein] transferase, EC 2.3.1.180
   15-methyl-hexa-decanoyl-ACP + CoA ⇌ acyl carrier protein + fa11coa, Iso-C17:0 CoA Isoheptadecanoyl-CoA  (cytosol)
   Genes: BC28_RS0125585 or BC28_RS20090 or BC28_RS19375
   MetaNetX MNXR53363

10. 13-methyl-tetra-decanoyl-ACP[acyl-carrier-protein] transferase, EC 2.3.1.180
   13-methyl-tetra-decanoyl-ACP + CoA ⇌ acyl carrier protein + fa3coa,Iso-C15:0 CoA Isopentadecanoyl-CoA  (cytosol)
   Genes: BC28_RS20090 or BC28_RS0125585 or BC28_RS19375
   MetaNetX MNXR53362

11. 12-methyl-tridecanoyl-ACP[acyl-carrier-protein] transferase, EC 2.3.1.180
   12-methyl-tridecanoyl-ACP + CoA ⇌ acyl carrier protein + fa1coa,Iso-C14:0 CoA Isotetradecanoyl-CoA  (cytosol)
   Genes: BC28_RS0125585 or BC28_RS20090 or BC28_RS19375
   MetaNetX MNXR53364

12. 3-methylbutanoyl-CoA[acyl-carrier-protein] transferase, EC 2.3.1.180
   acyl carrier protein + Isovaleryl-CoA ⇌ 3-methylbutanoyl-ACP,isovaleryl-ACP + CoA  (cytosol)
   Genes: BC28_RS19375 or BC28_RS0125585 or BC28_RS20090
   MetaNetX MNXR53358

13. hexadecanoyl-ACP[acyl-carrier-protein] transferase, EC 2.3.1.180
   CoA + Palmitoyl-ACP (n-C16:0ACP) ⇌ acyl carrier protein + Palmitoyl-CoA (n-C16:0CoA)  (cytosol)
   Genes: BC28_RS19375 or BC28_RS20090 or BC28_RS0125585
   MetaNetX MNXR78083

14. stearyl-ACP[acyl-carrier-protein] transferase, EC 2.3.1.180
   CoA + Octadecanoyl-ACP (n-C18:0ACP) ⇌ acyl carrier protein + Stearoyl-CoA (n-C18:0CoA)  (cytosol)
   Genes: BC28_RS20090 or BC28_RS0125585 or BC28_RS19375
   MetaNetX MNXR53368

15. tetradecanoyl-ACP[acyl-carrier-protein] transferase, EC 2.3.1.180
   CoA + Myristoyl-ACP (n-C14:0ACP) ⇌ acyl carrier protein + Tetradecanoyl-CoA (n-C14:0CoA)  (cytosol)
   Genes: BC28_RS20090 or BC28_RS0125585 or BC28_RS19375
   MetaNetX MNXR53366

16. myristoyl-1-acylglycerol-3-phosphate O-acyltransferase, EC 2.3.1.51
   1-tetradecanoyl-sn-glycerol 3-phosphate + Tetradecanoyl-CoA (n-C14:0CoA) → CoA + 1,2-ditetradecanoyl-sn-glycerol 3-phosphate  (cytosol)
   Genes: WP_001302735.1 or BC28_RS08540 or WP_000965712.1
   MetaNetX MNXR94333

17. CDP-diacylglycerol synthetase (n-C14:0), EC 2.7.7.41
   CTP + H+ + 1,2-ditetradecanoyl-sn-glycerol 3-phosphate → CDP-1,2-ditetradecanoylglycerol + Diphosphate  (cytosol)
   Genes: BC28_RS16490 or BC28_RS24785 or WP_000890958.1 or WP_000922446.1
   MetaNetX MNXR82152

18. CDP-Diacylglycerol pyrophostatase (n-C14:0), EC 3.6.1.26
   CDP-1,2-ditetradecanoylglycerol + H2O → CMP + 2 H+ + 1,2-ditetradecanoyl-sn-glycerol 3-phosphate  (cytosol)
   Genes: BC28_RS03525 or WP_000708998.1
   MetaNetX MNXR81884

19. Phosphatidylglycerol synthase (n-C14:0), EC 2.7.8.5
   CDP-1,2-ditetradecanoylglycerol + Glycerol 3-phosphate → CMP + H+ + Phosphatidylglycerophosphate (ditetradecanoyl, n-C14:0)  (cytosol)
   Genes: BC28_RS16485 or WP_001160187.1 or BC28_RS13995
   MetaNetX MNXR69693

20. phosphatidylglycerol phosphate phosphatase (n-C14:0), EC 3.1.3.27
   H2O + Phosphatidylglycerophosphate (ditetradecanoyl, n-C14:0) → Phosphatidylglycerol (ditetradecanoyl, n-C14:0) + phosphate  (cytosol)
   Genes: (WP_000154043.1 or BC28_RS23435) or (WP_001256538.1 or BC28_RS16065)
   MetaNetX MNXR94243

21. myristoyl-cardiolipin synthase, EC 2.7.8.-
   2 Phosphatidylglycerol (ditetradecanoyl, n-C14:0) ⇌ cardiolipin (tetratetradecanoyl, n-C14:0) + Glycerol  (cytosol)
   Genes: BC28_RS21590 or BC28_RS18315
   MetaNetX MNXR94338

22. palmitoyl-cardiolipin synthase, EC 2.7.8.-
   2 Phosphatidylglycerol (dihexadecanoyl, n-C16:0) ⇌ cardiolipin (tetrahexadecanoyl, n-C16:0) + Glycerol  (cytosol)
   Genes: BC28_RS18315 or BC28_RS21590
   MetaNetX MNXR80553

23. stearoyl-cardiolipin synthase, EC 2.7.8.-
   2 Phosphatidylglycerol (dioctadecanoyl, n-C18:0) ⇌ cardiolipin (tetraoctadecanoyl, n-C18:0) + Glycerol  (cytosol)
   Genes: BC28_RS21590 or BC28_RS18315
   MetaNetX MNXR80555

24. anteisopentadecanoyl-cardiolipin synthase, EC 2.7.8.-
   2 Phosphatidylglycerol (12-methyl-tetradecanoyl, anteiso-C15) ⇌ cardiolipin (12-methyl-tetradecanoyl, anteiso-C15) + Glycerol  (cytosol)
   Genes: BC28_RS21590 or BC28_RS18315
   MetaNetX MNXR80560

25. anteisoheptadecanoyl-cardiolipin synthase, EC 2.7.8.-
   2 Phosphatidylglycerol (14-methyl-hexadecanoyl, anteiso-C17) ⇌ cardiolipin (14-methyl-hexadecanoyl, anteiso-C17) + Glycerol  (cytosol)
   Genes: BC28_RS18315 or BC28_RS21590
   MetaNetX MNXR80557

26. isotetradecanoyl-cardiolipin synthase, EC 2.7.8.-
   2 Phosphatidylglycerol (12-methyltridecanoyl, iso-C14) ⇌ cardiolipin (12-methyl-tridecanoyl, iso-C14) + Glycerol  (cytosol)
   Genes: BC28_RS18315 or BC28_RS21590
   MetaNetX MNXR80558

27. isopentadecanoyl-cardiolipin synthase, EC 2.7.8.-
   2 Phosphatidylglycerol (13-methyltetradecanoyl, iso-C15) ⇌ cardiolipin (13-methyl-tetradecanoyl, iso-C15) + Glycerol  (cytosol)
   Genes: BC28_RS21590 or BC28_RS18315
   MetaNetX MNXR80559

28. isohexadecanoyl-cardiolipin synthase, EC 2.7.8.-
   2 Phosphatidylglycerol (14-methylpentadecanoyl, iso-C16) ⇌ cardiolipin (14-methyl-pentadecanoyl, iso-C16) + Glycerol  (cytosol)
   Genes: BC28_RS18315 or BC28_RS21590
   MetaNetX MNXR80561

29. isoheptadecanoyl-cardiolipin synthase, EC 2.7.8.-
   2 Phosphatidylglycerol (15-methyl-hexadecanoyl, iso-C17) ⇌ cardiolipin (15-methyl-hexadecanoyl, iso-C17) + Glycerol  (cytosol)
   Genes: BC28_RS18315 or BC28_RS21590
   MetaNetX MNXR80556

30. Glycerol dehydrogenase, EC 1.1.1.6
   Glycerol + NAD+ → glycerone + H+ + NADH  (cytosol)
   Genes: (BC28_RS22720 or WP_000374012.1 or BC28_RS03365) or (WP_000374012.1 or BC28_RS03365 or BC28_RS22720)
   MetaNetX MNXR69172

31. Glycerol Kinase, EC 2.7.1.30
   ATP + Glycerol → ADP + Glycerol 3-phosphate + H+  (cytosol)
   Genes: BC28_RS03485 or WP_000136788.1
   Rhea 21647; KEGG R00847; MetaNetX MNXR100348

32. glycerol-3-phosphate acyltransferase (C12:0), EC 2.3.1.15
   Dodecanoyl-ACP (n-C12:0ACP) + Glycerol 3-phosphate → 1-acyl-sn-glycerol 3-phosphate(2-) + acyl carrier protein  (cytosol)
   Genes: (BC28_RS02800 or WP_001272796.1) or (BC28_RS08355 and BC28_RS19385)
   MetaNetX MNXR55513

33. 1-tetradecanoyl-sn-glycerol 3-phosphate O-acyltransferase (n-C12:0), EC 2.3.1.51
   1-acyl-sn-glycerol 3-phosphate(2-) + Dodecanoyl-ACP (n-C12:0ACP) → acyl carrier protein + 1,2-didodecanoyl-sn-glycerol 3-phosphate  (cytosol)
   Genes: WP_000965712.1 or BC28_RS08540 or WP_001302735.1
   MetaNetX MNXR68311

34. CDP-diacylglycerol synthetase (n-C12:0), EC 2.7.7.41
   CTP + H+ + 1,2-didodecanoyl-sn-glycerol 3-phosphate → CDP-1,2-didodecanoylglycerol + Diphosphate  (cytosol)
   Genes: WP_000890958.1 or BC28_RS24785 or WP_000922446.1 or BC28_RS16490
   MetaNetX MNXR68647

35. CDP-Diacylglycerol pyrophostatase (n-C12:0), EC 3.6.1.26
   CDP-1,2-didodecanoylglycerol + H2O → CMP + 2 H+ + 1,2-didodecanoyl-sn-glycerol 3-phosphate  (cytosol)
   Genes: BC28_RS03525 or WP_000708998.1
   MetaNetX MNXR68488

36. Phosphatidylglycerol synthase (n-C12:0), EC 2.7.8.5
   CDP-1,2-didodecanoylglycerol + Glycerol 3-phosphate → CMP + H+ + Phosphatidylglycerophosphate (didodecanoyl, n-C12:0)  (cytosol)
   Genes: BC28_RS13995 or BC28_RS16485 or WP_001160187.1
   MetaNetX MNXR69692

37. phosphatidylglycerol phosphate phosphatase (n-C14:0), EC 3.1.3.27
   H2O + Phosphatidylglycerophosphate (didodecanoyl, n-C12:0) → Phosphatidylglycerol (didodecanoyl, n-C12:0) + phosphate  (cytosol)
   Genes: (WP_000154043.1 or BC28_RS23435) or (BC28_RS16065 or WP_001256538.1)
   MetaNetX MNXR69680

38. Phosphatidylserine syntase (n-C12:0), EC 2.7.8.8
   CDP-1,2-didodecanoylglycerol + L-serine → CMP + H+ + phosphatidylserine (didodecanoyl, n-C12:0)  (cytosol)
   Genes: BC28_RS10445
   MetaNetX MNXR69812

39. Phosphatidylserine decarboxylase (n-C12:0), EC 4.1.1.65
   H+ + phosphatidylserine (didodecanoyl, n-C12:0) → CO2 + phosphatidylethanolamine (didodecanoyl, n-C12:0)  (cytosol)
   Genes: BC28_RS02115
   MetaNetX MNXR84034

40. Lysophospholipase L1 (2-acylglycerophosphotidate, n-C12:0), EC 3.1.1.5
   1-acyl-sn-glycerol 3-phosphate(2-) + H2O → laurate + Glycerol 3-phosphate + H+  (cytosol)
   Genes: BC28_RS04440 or WP_000487652.1
   MetaNetX MNXR3269

41. glycerol-3-phosphate acyltransferase (C14:0), EC 2.3.1.15
   Glycerol 3-phosphate + Myristoyl-ACP (n-C14:0ACP) → 1-tetradecanoyl-sn-glycerol 3-phosphate + acyl carrier protein  (cytosol)
   Genes: (BC28_RS02800 or WP_001272796.1) or (BC28_RS19385 and BC28_RS08355)
   MetaNetX MNXR69065

42. 1-tetradecanoyl-sn-glycerol 3-phosphate O-acyltransferase (n-C14:0), EC 2.3.1.51
   1-tetradecanoyl-sn-glycerol 3-phosphate + Myristoyl-ACP (n-C14:0ACP) → acyl carrier protein + 1,2-ditetradecanoyl-sn-glycerol 3-phosphate  (cytosol)
   Genes: WP_001302735.1 or BC28_RS08540 or WP_000965712.1
   MetaNetX MNXR81582

43. Lysophospholipase L1 (2-acylglycerophosphotidate, n-C14:0), EC 3.1.1.5
   1-tetradecanoyl-sn-glycerol 3-phosphate + H2O → Glycerol 3-phosphate + H+ + tetradecanoate (n-C14:0)  (cytosol)
   Genes: BC28_RS04440 or WP_000487652.1
   MetaNetX MNXR3270

44. glycerol-3-phosphate acyltransferase (C14:1), EC 2.3.1.15
   Glycerol 3-phosphate + cis-tetradec-7-enoyl-[acyl-carrier protein] (n-C14:1) → 1-tetradec-7-enoyl-sn-glycerol 3-phosphate + acyl carrier protein  (cytosol)
   Genes: (BC28_RS02800 or WP_001272796.1) or (BC28_RS19385 and BC28_RS08355)
   MetaNetX MNXR69066

45. 1-tetradec-7-enoyl-sn-glycerol 3-phosphate O-acyltransferase (n-C14:1), EC 2.3.1.51
   1-tetradec-7-enoyl-sn-glycerol 3-phosphate + cis-tetradec-7-enoyl-[acyl-carrier protein] (n-C14:1) → acyl carrier protein + 1,2-ditetradec-7-enoyl-sn-glycerol 3-phosphate  (cytosol)
   Genes: WP_000965712.1 or BC28_RS08540 or WP_001302735.1
   MetaNetX MNXR68313

46. CDP-diacylglycerol synthetase (n-C14:1), EC 2.7.7.41
   CTP + H+ + 1,2-ditetradec-7-enoyl-sn-glycerol 3-phosphate → CDP-1,2-ditetradec-7-enoylglycerol + Diphosphate  (cytosol)
   Genes: WP_000922446.1 or BC28_RS24785 or WP_000890958.1 or BC28_RS16490
   MetaNetX MNXR68649

47. CDP-Diacylglycerol pyrophostatase (n-C14:1), EC 3.6.1.26
   CDP-1,2-ditetradec-7-enoylglycerol + H2O → CMP + 2 H+ + 1,2-ditetradec-7-enoyl-sn-glycerol 3-phosphate  (cytosol)
   Genes: BC28_RS03525 or WP_000708998.1
   MetaNetX MNXR68490

48. Phosphatidylglycerol synthase (n-C14:1), EC 2.7.8.5
   CDP-1,2-ditetradec-7-enoylglycerol + Glycerol 3-phosphate → CMP + H+ + Phosphatidylglycerophosphate (ditetradec-7-enoyl, n-C14:1)  (cytosol)
   Genes: BC28_RS13995 or BC28_RS16485 or WP_001160187.1
   MetaNetX MNXR69694

49. phosphatidylglycerol phosphate phosphatase (n-C14:1), EC 3.1.3.27
   H2O + Phosphatidylglycerophosphate (ditetradec-7-enoyl, n-C14:1) → Phosphatidylglycerol (ditetradec-7-enoyl, n-C14:1) + phosphate  (cytosol)
   Genes: (WP_000154043.1 or BC28_RS23435) or (WP_001256538.1 or BC28_RS16065)
   MetaNetX MNXR94244

50. Phosphatidylserine syntase (n-C14:1), EC 2.7.8.8
   CDP-1,2-ditetradec-7-enoylglycerol + L-serine → CMP + H+ + phosphatidylserine (ditetradec-7-enoyl, n-C14:1)  (cytosol)
   Genes: BC28_RS10445
   MetaNetX MNXR69814

51. Phosphatidylserine decarboxylase (n-C14:1), EC 4.1.1.65
   H+ + phosphatidylserine (ditetradec-7-enoyl, n-C14:1) → CO2 + phosphatidylethanolamine (ditetradec-7-enoyl, n-C14:1)  (cytosol)
   Genes: BC28_RS02115
   MetaNetX MNXR94266

52. Lysophospholipase L1 (2-acylglycerophosphotidate, n-C14:1), EC 3.1.1.5
   1-tetradec-7-enoyl-sn-glycerol 3-phosphate + H2O → Glycerol 3-phosphate + H+ + tetradecenoate (n-C14:1)  (cytosol)
   Genes: BC28_RS04440 or WP_000487652.1
   MetaNetX MNXR69333

53. glycerol-3-phosphate acyltransferase (C16:0), EC 2.3.1.15
   Glycerol 3-phosphate + Palmitoyl-ACP (n-C16:0ACP) → 1-hexadecanoyl-sn-glycerol 3-phosphate + acyl carrier protein  (cytosol)
   Genes: (BC28_RS02800 or WP_001272796.1) or (BC28_RS19385 and BC28_RS08355)
   MetaNetX MNXR69067

54. palmitoyl-1-acylglycerol-3-phosphate O-acyltransferase, EC 2.3.1.51
   1-hexadecanoyl-sn-glycerol 3-phosphate + Palmitoyl-CoA (n-C16:0CoA) → CoA + 1,2-dihexadecanoyl-sn-glycerol 3-phosphate  (cytosol)
   Genes: WP_000965712.1 or BC28_RS08540 or WP_001302735.1
   MetaNetX MNXR94332

55. CDP-diacylglycerol synthetase (n-C16:0), EC 2.7.7.41
   CTP + H+ + 1,2-dihexadecanoyl-sn-glycerol 3-phosphate → CDP-1,2-dihexadecanoylglycerol + Diphosphate  (cytosol)
   Genes: WP_000890958.1 or BC28_RS24785 or WP_000922446.1 or BC28_RS16490
   MetaNetX MNXR82153

56. CDP-Diacylglycerol pyrophostatase (n-C16:0), EC 3.6.1.26
   CDP-1,2-dihexadecanoylglycerol + H2O → CMP + 2 H+ + 1,2-dihexadecanoyl-sn-glycerol 3-phosphate  (cytosol)
   Genes: WP_000708998.1 or BC28_RS03525
   MetaNetX MNXR81885

57. Phosphatidylglycerol synthase (n-C16:0), EC 2.7.8.5
   CDP-1,2-dihexadecanoylglycerol + Glycerol 3-phosphate → CMP + H+ + Phosphatidylglycerophosphate (dihexadecanoyl, n-C16:0)  (cytosol)
   Genes: BC28_RS16485 or WP_001160187.1 or BC28_RS13995
   MetaNetX MNXR69695

58. phosphatidylglycerol phosphate phosphatase (n-C16:0), EC 3.1.3.27
   H2O + Phosphatidylglycerophosphate (dihexadecanoyl, n-C16:0) → Phosphatidylglycerol (dihexadecanoyl, n-C16:0) + phosphate  (cytosol)
   Genes: (WP_000154043.1 or BC28_RS23435) or (WP_001256538.1 or BC28_RS16065)
   MetaNetX MNXR69683

59. Phosphatidylserine syntase (n-C16:0), EC 2.7.8.8
   CDP-1,2-dihexadecanoylglycerol + L-serine → CMP + H+ + phosphatidylserine (dihexadecanoyl, n-C16:0)  (cytosol)
   Genes: BC28_RS10445
   MetaNetX MNXR69815

60. Phosphatidylserine decarboxylase (n-C16:0), EC 4.1.1.65
   H+ + phosphatidylserine (dihexadecanoyl, n-C16:0) → CO2 + phosphatidylethanolamine (dihexadecanoyl, n-C16:0)  (cytosol)
   Genes: BC28_RS02115
   MetaNetX MNXR69804

61. 1-hexadecanoyl-sn-glycerol 3-phosphate O-acyltransferase (n-C16:0), EC 2.3.1.51
   1-hexadecanoyl-sn-glycerol 3-phosphate + Palmitoyl-ACP (n-C16:0ACP) → acyl carrier protein + 1,2-dihexadecanoyl-sn-glycerol 3-phosphate  (cytosol)
   Genes: BC28_RS08540 or WP_000965712.1 or WP_001302735.1
   MetaNetX MNXR81583

62. Lysophospholipase L1 (2-acylglycerophosphotidate, n-C16:0), EC 3.1.1.5
   1-hexadecanoyl-sn-glycerol 3-phosphate + H2O → Glycerol 3-phosphate + H+ + Hexadecanoate (n-C16:0)  (cytosol)
   Genes: WP_000487652.1 or BC28_RS04440
   MetaNetX MNXR69334

63. glycerol-3-phosphate acyltransferase (C16:1), EC 2.3.1.15
   Glycerol 3-phosphate + cis-hexadec-9-enoyl-[acyl-carrier protein] (n-C16:1) → 1-hexadec-9-enoyl-sn-glycerol 3-phosphate + acyl carrier protein  (cytosol)
   Genes: (BC28_RS02800 or WP_001272796.1) or (BC28_RS08355 and BC28_RS19385)
   MetaNetX MNXR82925

64. 1-hexadec-7-enoyl-sn-glycerol 3-phosphate O-acyltransferase (n-C16:1), EC 2.3.1.51
   1-hexadec-9-enoyl-sn-glycerol 3-phosphate + cis-hexadec-9-enoyl-[acyl-carrier protein] (n-C16:1) → acyl carrier protein + 1,2-dihexadec-9-enoyl-sn-glycerol 3-phosphate  (cytosol)
   Genes: BC28_RS08540 or WP_000965712.1 or WP_001302735.1
   MetaNetX MNXR81585

65. CDP-diacylglycerol synthetase (n-C16:1), EC 2.7.7.41
   CTP + H+ + 1,2-dihexadec-9-enoyl-sn-glycerol 3-phosphate → CDP-1,2-dihexadec-9-enoylglycerol + Diphosphate  (cytosol)
   Genes: BC28_RS16490 or WP_000922446.1 or WP_000890958.1 or BC28_RS24785
   MetaNetX MNXR68652

66. CDP-Diacylglycerol pyrophostatase (n-C16:1), EC 3.6.1.26
   CDP-1,2-dihexadec-9-enoylglycerol + H2O → CMP + 2 H+ + 1,2-dihexadec-9-enoyl-sn-glycerol 3-phosphate  (cytosol)
   Genes: WP_000708998.1 or BC28_RS03525
   MetaNetX MNXR68493

67. Phosphatidylglycerol synthase (n-C16:1), EC 2.7.8.5
   CDP-1,2-dihexadec-9-enoylglycerol + Glycerol 3-phosphate → CMP + H+ + Phosphatidylglycerophosphate (dihexadec-9-enoyl, n-C16:1)  (cytosol)
   Genes: WP_001160187.1 or BC28_RS16485 or BC28_RS13995
   MetaNetX MNXR69697

68. phosphatidylglycerol phosphate phosphatase (n-C16:1), EC 3.1.3.27
   H2O + Phosphatidylglycerophosphate (dihexadec-9-enoyl, n-C16:1) → Phosphatidylglycerol (dihexadec-9-enoyl, n-C16:1) + phosphate  (cytosol)
   Genes: (WP_000154043.1 or BC28_RS23435) or (BC28_RS16065 or WP_001256538.1)
   MetaNetX MNXR69685

69. Phosphatidylserine syntase (n-C16:1), EC 2.7.8.8
   CDP-1,2-dihexadec-9-enoylglycerol + L-serine → CMP + H+ + phosphatidylserine (dihexadec-9-enoyl, n-C16:1)  (cytosol)
   Genes: BC28_RS10445
   MetaNetX MNXR69816

70. Phosphatidylserine decarboxylase (n-C16:1), EC 4.1.1.65
   H+ + phosphatidylserine (dihexadec-9-enoyl, n-C16:1) → CO2 + phosphatidylethanolamine (dihexadec-9enoyl, n-C16:1)  (cytosol)
   Genes: BC28_RS02115
   MetaNetX MNXR84036

71. Lysophospholipase L1 (2-acylglycerophosphotidate, n-C16:1), EC 3.1.1.5
   1-hexadec-9-enoyl-sn-glycerol 3-phosphate + H2O → Glycerol 3-phosphate + H+ + Hexadecenoate (n-C16:1)  (cytosol)
   Genes: WP_000487652.1 or BC28_RS04440
   MetaNetX MNXR80380

72. glycerol-3-phosphate acyltransferase (C18:0), EC 2.3.1.15
   Glycerol 3-phosphate + Octadecanoyl-ACP (n-C18:0ACP) → 1-octadecanoyl-sn-glycerol 3-phosphate + acyl carrier protein  (cytosol)
   Genes: (WP_001272796.1 or BC28_RS02800) or (BC28_RS19385 and BC28_RS08355)
   MetaNetX MNXR82926

73. stearoyl-1-acylglycerol-3-phosphate O-acyltransferase, EC 2.3.1.51
   1-octadecanoyl-sn-glycerol 3-phosphate + Stearoyl-CoA (n-C18:0CoA) → CoA + 1,2-dioctadecanoyl-sn-glycerol 3-phosphate  (cytosol)
   Genes: WP_001302735.1 or BC28_RS08540 or WP_000965712.1
   MetaNetX MNXR94334

74. CDP-diacylglycerol synthetase (n-C18:0), EC 2.7.7.41
   CTP + H+ + 1,2-dioctadecanoyl-sn-glycerol 3-phosphate → CDP-1,2-dioctadecanoylglycerol + Diphosphate  (cytosol)
   Genes: WP_000922446.1 or WP_000890958.1 or BC28_RS24785 or BC28_RS16490
   MetaNetX MNXR82154

75. CDP-Diacylglycerol pyrophostatase (n-C18:0), EC 3.6.1.26
   CDP-1,2-dioctadecanoylglycerol + H2O → CMP + 2 H+ + 1,2-dioctadecanoyl-sn-glycerol 3-phosphate  (cytosol)
   Genes: BC28_RS03525 or WP_000708998.1
   MetaNetX MNXR81886

76. Phosphatidylglycerol synthase (n-C18:0), EC 2.7.8.5
   CDP-1,2-dioctadecanoylglycerol + Glycerol 3-phosphate → CMP + H+ + Phosphatidylglycerophosphate (dioctadecanoyl, n-C18:0)  (cytosol)
   Genes: BC28_RS16485 or WP_001160187.1 or BC28_RS13995
   MetaNetX MNXR69698

77. phosphatidylglycerol phosphate phosphatase (n-C18:0), EC 3.1.3.27
   H2O + Phosphatidylglycerophosphate (dioctadecanoyl, n-C18:0) → Phosphatidylglycerol (dioctadecanoyl, n-C18:0) + phosphate  (cytosol)
   Genes: (WP_000154043.1 or BC28_RS23435) or (WP_001256538.1 or BC28_RS16065)
   MetaNetX MNXR69686

78. Phosphatidylserine syntase (n-C18:0), EC 2.7.8.8
   CDP-1,2-dioctadecanoylglycerol + L-serine → CMP + H+ + phosphatidylserine (dioctadecanoyl, n-C18:0)  (cytosol)
   Genes: BC28_RS10445
   MetaNetX MNXR69817

79. Phosphatidylserine decarboxylase (n-C18:0), EC 4.1.1.65
   H+ + phosphatidylserine (dioctadecanoyl, n-C18:0) → CO2 + phosphatidylethanolamine (dioctadecanoyl, n-C18:0)  (cytosol)
   Genes: BC28_RS02115
   MetaNetX MNXR69806

80. 1-octadecanoyl-sn-glycerol 3-phosphate O-acyltransferase (n-C18:0), EC 2.3.1.51
   1-octadecanoyl-sn-glycerol 3-phosphate + Octadecanoyl-ACP (n-C18:0ACP) → acyl carrier protein + 1,2-dioctadecanoyl-sn-glycerol 3-phosphate  (cytosol)
   Genes: BC28_RS08540 or WP_000965712.1 or WP_001302735.1
   MetaNetX MNXR81586

81. Lysophospholipase L1 (2-acylglycerophosphotidate, n-C18:0), EC 3.1.1.5
   1-octadecanoyl-sn-glycerol 3-phosphate + H2O → Glycerol 3-phosphate + H+ + octadecanoate (n-C18:0)  (cytosol)
   Genes: WP_000487652.1 or BC28_RS04440
   MetaNetX MNXR69336

82. glycerol-3-phosphate acyltransferase (C18:1), EC 2.3.1.15
   Glycerol 3-phosphate + cis-octadec-11-enoyl-[acyl-carrier protein] (n-C18:1) → 1-octadec-11-enoyl-sn-glycerol 3-phosphate + acyl carrier protein  (cytosol)
   Genes: (WP_001272796.1 or BC28_RS02800) or (BC28_RS19385 and BC28_RS08355)
   MetaNetX MNXR82928

83. 1-octadec-7-enoyl-sn-glycerol 3-phosphate O-acyltransferase (n-C18:1), EC 2.3.1.51
   1-octadec-11-enoyl-sn-glycerol 3-phosphate + cis-octadec-11-enoyl-[acyl-carrier protein] (n-C18:1) → acyl carrier protein + 1,2-dioctadec-11-enoyl-sn-glycerol 3-phosphate  (cytosol)
   Genes: WP_001302735.1 or WP_000965712.1 or BC28_RS08540
   MetaNetX MNXR81588

84. CDP-diacylglycerol synthetase (n-C18:1), EC 2.7.7.41
   CTP + H+ + 1,2-dioctadec-11-enoyl-sn-glycerol 3-phosphate → CDP-1,2-dioctadec-11-enoylglycerol + Diphosphate  (cytosol)
   Genes: BC28_RS16490 or WP_000922446.1 or BC28_RS24785 or WP_000890958.1
   MetaNetX MNXR68654

85. CDP-Diacylglycerol pyrophostatase (n-C18:1), EC 3.6.1.26
   CDP-1,2-dioctadec-11-enoylglycerol + H2O → CMP + 2 H+ + 1,2-dioctadec-11-enoyl-sn-glycerol 3-phosphate  (cytosol)
   Genes: WP_000708998.1 or BC28_RS03525
   MetaNetX MNXR68495

86. Phosphatidylglycerol synthase (n-C18:1), EC 2.7.8.5
   CDP-1,2-dioctadec-11-enoylglycerol + Glycerol 3-phosphate → CMP + H+ + Phosphatidylglycerophosphate (dioctadec-11-enoyl, n-C18:1)  (cytosol)
   Genes: WP_001160187.1 or BC28_RS16485 or BC28_RS13995
   MetaNetX MNXR69699

87. phosphatidylglycerol phosphate phosphatase (n-C18:1), EC 3.1.3.27
   H2O + Phosphatidylglycerophosphate (dioctadec-11-enoyl, n-C18:1) → Phosphatidylglycerol (dioctadec-11-enoyl, n-C18:1) + phosphate  (cytosol)
   Genes: (BC28_RS23435 or WP_000154043.1) or (BC28_RS16065 or WP_001256538.1)
   MetaNetX MNXR69687

88. Phosphatidylserine syntase (n-C18:1), EC 2.7.8.8
   CDP-1,2-dioctadec-11-enoylglycerol + L-serine → CMP + H+ + phosphatidylserine (dioctadec-11-enoyl, n-C18:1)  (cytosol)
   Genes: BC28_RS10445
   MetaNetX MNXR69818

89. Phosphatidylserine decarboxylase (n-C18:1), EC 4.1.1.65
   H+ + phosphatidylserine (dioctadec-11-enoyl, n-C18:1) → CO2 + phosphatidylethanolamine (dioctadec-11-enoyl, n-C18:1)  (cytosol)
   Genes: BC28_RS02115
   MetaNetX MNXR69807

90. Lysophospholipase L1 (2-acylglycerophosphotidate, n-C18:1), EC 3.1.1.5
   1-octadec-11-enoyl-sn-glycerol 3-phosphate + H2O → Glycerol 3-phosphate + H+ + octadecenoate (n-C18:1)  (cytosol)
   Genes: BC28_RS04440 or WP_000487652.1
   MetaNetX MNXR69337

91. anteisopentadecanoyl-glycerol-3-phosphate O-acyltransferase, EC 2.3.1.15
   fa4coa,Anteiso-C15:0 CoA Anteisopentadecanoyl-CoA + Glycerol 3-phosphate + H+ → 1-anteisopentadecanoyl-sn-glycerol 3-phosphate (12-methyl-tetradecanoyl, anteiso-C15) + CoA  (cytosol)
   Genes: (BC28_RS02800 or WP_001272796.1) or (BC28_RS19385 and BC28_RS08355)
   MetaNetX MNXR28666

92. anteisopentadecanoyl-1-acylglycerol-3-phosphate O-acyltransferase, EC 2.3.1.51
   1-anteisopentadecanoyl-sn-glycerol 3-phosphate (12-methyl-tetradecanoyl, anteiso-C15) + fa4coa,Anteiso-C15:0 CoA Anteisopentadecanoyl-CoA → CoA + H+ + 1,2-dianteisopentadecanoyl-sn-glycerol 3-phosphate (12-methyl-tetradecanoyl, anteiso-C15)  (cytosol)
   Genes: BC28_RS08540 or WP_000965712.1 or WP_001302735.1
   MetaNetX MNXR28675

93. anteisopentadecanoyl-phosphatidate cytidylyltransferase, EC 2.7.7.41
   CTP + H+ + 1,2-dianteisopentadecanoyl-sn-glycerol 3-phosphate (12-methyl-tetradecanoyl, anteiso-C15) → CDP-1,2-dianteisopentadecanoylglycerol (12-methyl-tetradecanoyl, anteiso-C15) + Diphosphate  (cytosol)
   Genes: BC28_RS24785 or WP_000890958.1 or WP_000922446.1 or BC28_RS16490
   MetaNetX MNXR80505

94. anteisopentadecanoyl-CDPdiacylglycerolsn-glycerol-3-phosphate 3-phosphatidyltransferase, EC 2.7.8.5
   CDP-1,2-dianteisopentadecanoylglycerol (12-methyl-tetradecanoyl, anteiso-C15) + Glycerol 3-phosphate → CMP + H+ + Phosphatidylglycerophosphate (12-methyl-tetradecanoyl, anteiso-C15)  (cytosol)
   Genes: BC28_RS13995 or BC28_RS16485 or WP_001160187.1
   MetaNetX MNXR28720

95. anteisopentadecanoyl-Phosphatidylglycerophosphate phosphohydrolase, EC 3.1.3.27
   H2O + Phosphatidylglycerophosphate (12-methyl-tetradecanoyl, anteiso-C15) → Phosphatidylglycerol (12-methyl-tetradecanoyl, anteiso-C15) + phosphate  (cytosol)
   Genes: (WP_000154043.1 or BC28_RS23435) or (BC28_RS16065 or WP_001256538.1)
   MetaNetX MNXR28726

96. anteisopentadecanoyl-CDPdiacylglycerol-serine O-phosphatidyltransferase, EC 2.7.8.8
   CDP-1,2-dianteisopentadecanoylglycerol (12-methyl-tetradecanoyl, anteiso-C15) + L-serine → CMP + H+ + Phosphatidylserine (12-methyl-tetradecanoyl, anteiso-C15)  (cytosol)
   Genes: BC28_RS10445
   MetaNetX MNXR28687

97. anteisopentadecanoyl-phosphatidylserine decarboxylase, EC 4.1.1.65
   H+ + Phosphatidylserine (12-methyl-tetradecanoyl, anteiso-C15) → CO2 + Phosphatidylethanolamine (12-methyl-tetradecanoyl, anteiso-C15)  (cytosol)
   Genes: BC28_RS02115
   MetaNetX MNXR28693

98. anteisoheptadecanoyl-glycerol-3-phosphate O-acyltransferase, EC 2.3.1.15
   fa12coa,Anteiso-C17:0 CoA Anteisoheptadecanoyl-CoA + Glycerol 3-phosphate → 1-anteisoheptadecanoyl-sn-glycerol 3-phosphate (14-methyl-hexadecanoyl, anteiso-C17) + CoA  (cytosol)
   Genes: (WP_001272796.1 or BC28_RS02800) or (BC28_RS08355 and BC28_RS19385)
   MetaNetX MNXR28663

99. anteisoheptadecanoyl-1-acylglycerol-3-phosphate O-acyltransferase, EC 2.3.1.51
   1-anteisoheptadecanoyl-sn-glycerol 3-phosphate (14-methyl-hexadecanoyl, anteiso-C17) + fa12coa,Anteiso-C17:0 CoA Anteisoheptadecanoyl-CoA → CoA + 1,2-dianteisoheptadecanoyl-sn-glycerol 3-phosphate (14-methyl-hexadecanoyl, anteiso-C17)  (cytosol)
   Genes: WP_001302735.1 or WP_000965712.1 or BC28_RS08540
   MetaNetX MNXR28671

100. anteisoheptadecanoyl-phosphatidate cytidylyltransferase, EC 2.7.7.41
   CTP + H+ + 1,2-dianteisoheptadecanoyl-sn-glycerol 3-phosphate (14-methyl-hexadecanoyl, anteiso-C17) → CDP-1,2-dianteisoheptadecanoylglycerol (14-methyl-hexadecanoyl, anteiso-C17) + Diphosphate  (cytosol)
   Genes: WP_000922446.1 or WP_000890958.1 or BC28_RS24785 or BC28_RS16490
   MetaNetX MNXR80502

101. anteisoheptadecanoyl-CDPdiacylglycerolsn-glycerol-3-phosphate 3-phosphatidyltransferase, EC 2.7.8.5
   CDP-1,2-dianteisoheptadecanoylglycerol (14-methyl-hexadecanoyl, anteiso-C17) + Glycerol 3-phosphate → CMP + H+ + Phosphatidylglycerophosphate (14-methyl-hexadecanoyl, anteiso-C17)  (cytosol)
   Genes: BC28_RS13995 or WP_001160187.1 or BC28_RS16485
   MetaNetX MNXR28717

102. anteisoheptadecanoyl-Phosphatidylglycerophosphate phosphohydrolase, EC 3.1.3.27
   H2O + Phosphatidylglycerophosphate (14-methyl-hexadecanoyl, anteiso-C17) → Phosphatidylglycerol (14-methyl-hexadecanoyl, anteiso-C17) + phosphate  (cytosol)
   Genes: (BC28_RS23435 or WP_000154043.1) or (BC28_RS16065 or WP_001256538.1)
   MetaNetX MNXR28723

103. anteisoheptadecanoyl-CDPdiacylglycerol-serine O-phosphatidyltransferase, EC 2.7.8.8
   CDP-1,2-dianteisoheptadecanoylglycerol (14-methyl-hexadecanoyl, anteiso-C17) + L-serine → CMP + H+ + Phosphatidylserine (14-methyl-hexadecanoyl, anteiso-C17)  (cytosol)
   Genes: BC28_RS10445
   MetaNetX MNXR28684

104. anteisoheptadecanoyl-phosphatidylserine decarboxylase, EC 4.1.1.65
   H+ + Phosphatidylserine (14-methyl-hexadecanoyl, anteiso-C17) → CO2 + Phosphatidylethanolamine (14-methyl-hexadecanoyl, anteiso-C17)  (cytosol)
   Genes: BC28_RS02115
   MetaNetX MNXR28690